One subsystem of AGORA2 Acinetobacter baumannii AB 2008 15 70, a genome-scale metabolic model of Acinetobacter baumannii AB 2008 15 70, version 2.01: 13 reactions and 12 genes.

1. 3,4-Dihydroxy-2-butanone-4-phosphate synthase, EC 4.1.99.12
   D-ribulose 5-phosphate(2-) -> 3,4-dihydroxy-2-butanone 4-phosphate + Formate + proton  (cytosol)
   Genes: 1221259.3."2096_6.peg or 1221259.3.2349_6".peg
   MetaNetX MNXR26412

2. riboflavin synthase, EC 2.5.1.9
   4-(1-D-Ribitylamino)-5-aminouracil + 3,4-dihydroxy-2-butanone 4-phosphate -> 6,7-Dimethyl-8-(1-D-ribityl)lumazine + 2 Water + hydrogenphosphate  (cytosol)
   Genes: 1221259.3.2097_8.peg
   MetaNetX MNXR82301

3. riboflavin synthase, EC 2.5.1.9
   2 6,7-Dimethyl-8-(1-D-ribityl)lumazine -> 4-(1-D-Ribitylamino)-5-aminouracil + Riboflavin  (cytosol)
   Genes: 1221259.3.460_10.peg
   MetaNetX MNXR84099

4. Riboflavin Kinase, EC 2.7.1.26
   ATP + Riboflavin -> ADP + FMN + proton  (cytosol)
   Genes: 1221259.3.3918_17_19.peg
   KEGG R00549; MetaNetX MNXR103429

5. FMN Adenylyltransferase, EC 2.7.7.2
   ATP + FMN + proton -> Flavin adenine dinucleotide oxidized + Diphosphate  (cytosol)
   Genes: 1221259.3.3918_17_19.peg
   Rhea 17240; KEGG R00161; MetaNetX MNXR95501

6. FMN reductase, EC 1.5.1.29
   FMN + proton + Nicotinamide adenine dinucleotide - reduced -> Reduced FMN + Nicotinamide adenine dinucleotide  (cytosol)
   Genes: B755_RS0100880
   MetaNetX MNXR69003

7. diaminohydroxyphosphoribosylaminopryrimidine deaminase (25drapp), EC 3.5.4.26
   2,5-Diamino-6-(ribosylamino)-4-(3H)-pyrimidinone 5-phosphate + Water + proton -> 5-Amino-6-(5-phosphoribosylamino)uracil + Ammonium  (cytosol)
   Genes: 1221259.3.458_2_5.peg

8. 5-amino-6-(5-phosphoribosylamino)uracil reductase, EC 1.1.1.193
   5-Amino-6-(5-phosphoribosylamino)uracil + proton + Nicotinamide adenine dinucleotide phosphate - reduced -> 5-Amino-6-(5-phosphoribitylamino)uracil + Nicotinamide adenine dinucleotide phosphate  (cytosol)
   Genes: 1221259.3.458_2_5.peg
   MetaNetX MNXR745

9. pyrimidine phosphatase, EC 3.1.3.-
   5-Amino-6-(5-phosphoribitylamino)uracil + Water -> 4-(1-D-Ribitylamino)-5-aminouracil + hydrogenphosphate  (cytosol)
   MetaNetX MNXR4352

10. GTP cyclohydrolase II, EC 3.5.4.25
   GTP + 3 Water -> 2,5-Diamino-6-hydroxy-4-(5-phosphoribosylamino)-pyrimidine + Formate + 2 proton + Diphosphate  (cytosol)
   Genes: 1221259.3."2096_6.peg or 1221259.3.2776".peg
   MetaNetX MNXR2835

11. diaminohydroxyphosphoribosylaminopyrimidine deaminase, EC 3.5.4.26
   2,5-Diamino-6-hydroxy-4-(5-phosphoribosylamino)-pyrimidine + Water + proton -> 5-Amino-6-(5-phosphoribosylamino)uracil + Ammonium  (cytosol)
   Genes: B755_RS0102420 and B755_RS0102420
   MetaNetX MNXR82287

12. GTP diphosphokinase, EC 2.7.6.5
   ATP + GTP -> AMP + Guanosine 3-diphosphate 5-triphosphate + proton  (cytosol)
   Genes: B755_RS0112240 or B755_RS0113865
   MetaNetX MNXR69192

13. 5-Nucleotidase (dTMP), EC 3.1.3.35, 3.1.3.5, 3.1.3.89
   Water + NMN -> hydrogenphosphate + N-Ribosylnicotinamide  (cytosol)
   Genes: B755_RS0119195
   MetaNetX MNXR15016

Subsystem: Vitamin B2 metabolism